One subsystem of AGORA2 Enterococcus faecalis B2593, a genome-scale metabolic model of Enterococcus faecalis B2593, version 2.01: 11 reactions and 9 genes.

- D-Fructose 1-phosphate ⇌ Dihydroxyacetone phosphate + D-Glyceraldehyde in the cytosol. D-Fructose 1-Phosphate D-Glyceraldehyde-3-Phosphate-Lyase (EC 4.1.2.13), encoded by SA5_RS11680.
- L-Rhamnulose 1-phosphate ⇌ Dihydroxyacetone phosphate + (S)-lactaldehyde in the cytosol. Rhamnulose-1-phosphate aldolase (EC 4.1.2.19), encoded by SA5_RS08060.
- ATP + D-Mannose → ADP + H+ + D-Mannose 6-phosphate in the cytosol. Hexokinase (D-Mannose:ATP) (EC 2.7.1.1, 2.7.1.7), no gene assigned.
- D-Mannose 6-phosphate ⇌ D-Fructose 6-phosphate in the cytosol. Mannose-6-Phosphate Isomerase (EC 5.3.1.8), encoded by SA5_RS18065.
- D-Mannitol 1-phosphate + NAD+ ⇌ D-Fructose 6-phosphate + H+ + NADH in the cytosol. mannitol-1-phosphate 5-dehydrogenase (EC 1.1.1.17), encoded by SA5_RS07955.
- NAD+ + D-Sorbitol 6-phosphate ⇌ D-Fructose 6-phosphate + H+ + NADH in the cytosol. sorbitol-6-phosphate dehydrogenase (EC 1.1.1.140), encoded by SA5_RS05950.
- D-Mannose 1-phosphate ⇌ D-Mannose 6-phosphate in the cytosol. Phosphomannomutase (EC 5.4.2.8), encoded by SA5_RS17450.
- L-Rhamnose ⇌ L-Rhamnulose in the cytosol. L-rhamnose isomerase (EC 5.3.1.14), encoded by SA5_RS08055.
- ATP + L-Rhamnulose → ADP + H+ + L-Rhamnulose 1-phosphate in the cytosol. rhamnulokinase (EC 2.7.1.5), encoded by SA5_RS08050.
- D-glucose ⇌ D-Fructose in the cytosol. xylose isomerase (EC 5.3.1.5), encoded by SA5_RS08670.
- ATP + D-Fructose → ADP + D-Fructose 6-phosphate + H+ in the cytosol. Hexokinase (D-Fructose:ATP) (EC 2.7.1.1, 2.7.1.4), no gene assigned.

Genes: SA5_RS11680, SA5_RS07955, SA5_RS18065, SA5_RS17450, SA5_RS08055, SA5_RS08050, SA5_RS08060, SA5_RS05950, SA5_RS08670

Subsystem: Fructose and mannose metabolism